Thiamine metabolism in Helicobacter pylori Hp H 18
Subsystem of AGORA2 Helicobacter pylori Hp H 18, a genome-scale metabolic model of Helicobacter pylori Hp H 18, version 2.01. It holds 6 reactions and 11 genes.
Reactions are grouped by the subsystem they have in other AGORA2 strains.

reaction | equation | compartment | EC | gene rule | PMID
hydroxyethylthiazole kinase | 4-Methyl-5-(2-hydroxyethyl)-thiazole + ATP → 4-Methyl-5-(2-phosphoethyl)-thiazole + ADP + H+ | cytoplasm | 2.7.1.50 | AYS30_RS05160 or WP_001892334.1 | -
thiamine-phosphate diphosphorylase | 2-Methyl-4-amino-5-hydroxymethylpyrimidine diphosphate + 4-Methyl-5-(2-phosphoethyl)-thiazole + H+ → Diphosphate + Thiamin monophosphate | cytoplasm | 2.5.1.3 | AYS30_RS05150 | -
hydroxymethylpyrimidine kinase (ATP) | 4-Amino-5-hydroxymethyl-2-methylpyrimidine + ATP → 4-Amino-2-methyl-5-phosphomethylpyrimidine + ADP + H+ | cytoplasm | 2.7.1.49 | AYS30_RS05155 | -
phosphomethylpyrimidine kinase | 4-Amino-2-methyl-5-phosphomethylpyrimidine + ATP → 2-Methyl-4-amino-5-hydroxymethylpyrimidine diphosphate + ADP | cytoplasm | 2.7.4.7 | AYS30_RS05155 | -
thiazole phosphate synthesis | ATP + L-cysteine + 1-deoxy-D-xylulose 5-phosphate + L-tyrosine → 4-Hydroxy-benzyl alcohol + 4-Methyl-5-(2-phosphoethyl)-thiazole + L-alanine + AMP + CO2 + H2O + H+ + Diphosphate | cytoplasm | - | (AYS30_RS05000 or AYS30_RS03915) and unknown genes and (AYS30_RS01615 or AYS30_RS01620 or AYS30_RS03790 or WP_001147568.1) and unknown genes | -
Thiamin Pyrophosphokinase (Ec 2.7.6.2) | ATP + Thiamin → AMP + H+ + Thiamine diphosphate | cytoplasm | 2.7.6.2 | AYS30_RS07340 | -